Fructose and mannose metabolism in Corynebacterium argentoratense CNM 46305 c1
Subsystem of AGORA2 Corynebacterium argentoratense CNM 46305 c1, a genome-scale metabolic model of Corynebacterium argentoratense CNM 46305 c1, version 2.01. It holds 4 reactions and 3 genes.

1. D-Fructose 1-Phosphate D-Glyceraldehyde-3-Phosphate-Lyase (FBA2), EC 4.1.2.13
   D-Fructose 1-phosphate ⇌ Dihydroxyacetone phosphate + D-Glyceraldehyde  (cytosol)
   Genes: VE31_RS08375

2. Hexokinase (D-Fructose:ATP) (HEX7), EC 2.7.1.1, 2.7.1.4
   ATP + D-Fructose → ADP + D-Fructose 6-phosphate + H+  (cytosol)

3. Mannose-6-Phosphate Isomerase (MAN6PI), EC 5.3.1.8
   D-Mannose 6-phosphate ⇌ D-Fructose 6-phosphate  (cytosol)
   Genes: VE31_RS00555

4. Phosphomannomutase (PMANM), EC 5.4.2.8
   D-Mannose 1-phosphate ⇌ D-Mannose 6-phosphate  (cytosol)
   Genes: VE31_RS00560